A KEGG organism pathway
Organism: Asticcacaulis sp. ZE23SCel15 (Prokaryotes > Bacteria > Alphaproteobacteria > Asticcacaulis)
Projected from a reference pathway through KEGG orthologs, so not all of it need apply to this organism.

Reaction sequence 1:
1. L-Aspartate => 4-Phospho-L-aspartate. ATP + L-Aspartate <=> ADP + 4-Phospho-L-aspartate (R00480, EC 2.7.2.4). Catalysed by aspartate kinase: Q1W73_07730.
2. 4-Phospho-L-aspartate => L-Aspartate 4-semialdehyde. L-Aspartate 4-semialdehyde + Orthophosphate + NADP+ <=> 4-Phospho-L-aspartate + NADPH + H+ (R02291, EC 1.2.1.11). Catalysed by aspartate-semialdehyde dehydrogenase: Q1W73_06490.
3. L-Aspartate 4-semialdehyde => (2S,4S)-4-Hydroxy-2,3,4,5-tetrahydrodipicolinate. L-Aspartate 4-semialdehyde + Pyruvate <=> (2S,4S)-4-Hydroxy-2,3,4,5-tetrahydrodipicolinate + H2O (R10147, EC 4.3.3.7). Catalysed by 4-hydroxy-tetrahydrodipicolinate synthase: dapA (Q1W73_12340).
4. (2S,4S)-4-Hydroxy-2,3,4,5-tetrahydrodipicolinate => 2,3,4,5-Tetrahydrodipicolinate. 2,3,4,5-Tetrahydrodipicolinate + NAD+ + H2O <=> (2S,4S)-4-Hydroxy-2,3,4,5-tetrahydrodipicolinate + NADH + H+ (R04198, EC 1.17.1.8). Catalysed by 4-hydroxy-tetrahydrodipicolinate reductase: dapB (Q1W73_05720). Alternatively: 2,3,4,5-Tetrahydrodipicolinate + NADP+ + H2O <=> (2S,4S)-4-Hydroxy-2,3,4,5-tetrahydrodipicolinate + NADPH + H+ (R04199, EC 1.17.1.8). Catalysed by 4-hydroxy-tetrahydrodipicolinate reductase: dapB.
5. 2,3,4,5-Tetrahydrodipicolinate => N-Succinyl-2-L-amino-6-oxoheptanedioate. Succinyl-CoA + 2,3,4,5-Tetrahydrodipicolinate + H2O <=> CoA + N-Succinyl-2-L-amino-6-oxoheptanedioate (R04365, EC 2.3.1.117). Catalysed by 2,3,4,5-tetrahydropyridine-2,6-dicarboxylate N-succinyltransferase: dapD (Q1W73_07075).
6. N-Succinyl-2-L-amino-6-oxoheptanedioate => N-Succinyl-LL-2,6-diaminoheptanedioate. N-Succinyl-LL-2,6-diaminoheptanedioate + 2-Oxoglutarate <=> N-Succinyl-2-L-amino-6-oxoheptanedioate + L-Glutamate (R04475, EC 2.6.1.17). Catalysed by acetylornithine/N-succinyldiaminopimelate aminotransferase: Q1W73_07620; N-succinyldiaminopimelate aminotransferase: Q1W73_06840.
7. N-Succinyl-LL-2,6-diaminoheptanedioate => LL-2,6-Diaminoheptanedioate. N-Succinyl-LL-2,6-diaminoheptanedioate + H2O <=> Succinate + LL-2,6-Diaminoheptanedioate (R02734, EC 3.5.1.18). Catalysed by succinyl-diaminopimelate desuccinylase: dapE (Q1W73_02110).
8. LL-2,6-Diaminoheptanedioate <=> meso-2,6-Diaminoheptanedioate (R02735, EC 5.1.1.7). Catalysed by diaminopimelate epimerase: dapF (Q1W73_03030).
9. meso-2,6-Diaminoheptanedioate => L-Lysine. meso-2,6-Diaminoheptanedioate <=> L-Lysine + CO2 (R00451, EC 4.1.1.20). Catalysed by diaminopimelate decarboxylase: lysA (Q1W73_00155).

Reaction sequence 2 (genes listed for only part of it):
1. L-Aspartate => 4-Phospho-L-aspartate. Reaction R00480 (Q1W73_07730), as in step 1 of reaction sequence 1.
2. 4-Phospho-L-aspartate => L-Aspartate 4-semialdehyde. Reaction R02291 (Q1W73_06490), as in step 2 of reaction sequence 1.
3. L-Aspartate 4-semialdehyde => L-Homoserine. L-Homoserine + NAD+ <=> L-Aspartate 4-semialdehyde + NADH + H+ (R01773, EC 1.1.1.3). Catalysed by homoserine dehydrogenase: Q1W73_00250. Alternatively: L-Homoserine + NADP+ <=> L-Aspartate 4-semialdehyde + NADPH + H+ (R01775, EC 1.1.1.3). Catalysed by homoserine dehydrogenase: Q1W73_00250.
4. L-Homoserine => O-Succinyl-L-homoserine. Succinyl-CoA + L-Homoserine <=> CoA + O-Succinyl-L-homoserine (R01777, EC 2.3.1.46). Catalysed by homoserine O-acetyltransferase/O-succinyltransferase: Q1W73_00290, Q1W73_07440.
5. O-Succinyl-L-homoserine => L-Cystathionine. O-Succinyl-L-homoserine + L-Cysteine <=> L-Cystathionine + Succinate (R03260, EC 2.5.1.48). Catalysed by cystathionine gamma-synthase: metB (Q1W73_00295).
6. From the product of step 3: L-Homoserine => O-Phospho-L-homoserine. ATP + L-Homoserine <=> ADP + O-Phospho-L-homoserine (R01771, EC 2.7.1.39). Catalysed by homoserine kinase type II: Q1W73_03740.
7. O-Phospho-L-homoserine => L-Cystathionine. Reaction R13363. No gene is listed for this step.
8. L-Cystathionine => L-Homocysteine. L-Cystathionine + H2O <=> L-Homocysteine + Ammonia + Pyruvate (R01286, EC 4.4.1.13). Catalysed by cysteine-S-conjugate beta-lyase: metC (Q1W73_07585), metC (Q1W73_10210).
9. L-Homocysteine => L-Methionine. 5-Methyltetrahydrofolate + L-Homocysteine <=> Tetrahydrofolate + L-Methionine (R00946, EC 2.1.1.13). Catalysed by 5-methyltetrahydrofolate--homocysteine methyltransferase: Q1W73_08305, metH (Q1W73_08315). Alternatively: 5-Methyltetrahydropteroyltri-L-glutamate + L-Homocysteine <=> Tetrahydropteroyltri-L-glutamate + L-Methionine (R04405, EC 2.1.1.14). Catalysed by 5-methyltetrahydropteroyltriglutamate--homocysteine methyltransferase: metE (Q1W73_06595), Q1W73_12765.

Reaction sequence 3:
1. 5-Phospho-alpha-D-ribose 1-diphosphate => 1-(5-Phospho-D-ribosyl)-ATP. 1-(5-Phospho-D-ribosyl)-ATP + Diphosphate <=> ATP + 5-Phospho-alpha-D-ribose 1-diphosphate (R01071, EC 2.4.2.17). Catalysed by ATP phosphoribosyltransferase: hisG (Q1W73_09390).
2. 1-(5-Phospho-D-ribosyl)-ATP => Phosphoribosyl-AMP. 1-(5-Phospho-D-ribosyl)-ATP + H2O <=> Phosphoribosyl-AMP + Diphosphate (R04035, EC 3.6.1.31). Catalysed by phosphoribosyl-AMP cyclohydrolase / phosphoribosyl-ATP pyrophosphohydrolase: hisIE (Q1W73_09360).
3. Phosphoribosyl-AMP => 5-(5-Phospho-D-ribosylaminoformimino)-1-(5-phosphoribosyl)-imidazole-4-carboxamide. Phosphoribosyl-AMP + H2O <=> 5-(5-Phospho-D-ribosylaminoformimino)-1-(5-phosphoribosyl)-imidazole-4-carboxamide (R04037, EC 3.5.4.19). Catalysed by phosphoribosyl-AMP cyclohydrolase / phosphoribosyl-ATP pyrophosphohydrolase: hisIE.
4. 5-(5-Phospho-D-ribosylaminoformimino)-1-(5-phosphoribosyl)-imidazole-4-carboxamide <=> N-(5'-Phospho-D-1'-ribulosylformimino)-5-amino-1-(5''-phospho-D-ribosyl)-4-imidazolecarboxamide (R04640, EC 5.3.1.16). Catalysed by phosphoribosylformimino-5-aminoimidazole carboxamide ribotide isomerase: hisA (Q1W73_09370).
5. N-(5'-Phospho-D-1'-ribulosylformimino)-5-amino-1-(5''-phospho-D-ribosyl)-4-imidazolecarboxamide => D-erythro-1-(Imidazol-4-yl)glycerol 3-phosphate. N-(5'-Phospho-D-1'-ribulosylformimino)-5-amino-1-(5''-phospho-D-ribosyl)-4-imidazolecarboxamide + L-Glutamine <=> D-erythro-1-(Imidazol-4-yl)glycerol 3-phosphate + 1-(5'-Phosphoribosyl)-5-amino-4-imidazolecarboxamide + L-Glutamate (R04558, EC 4.3.2.10). Catalysed by imidazole glycerol-phosphate synthase subunit HisF: hisF (Q1W73_09365); imidazole glycerol-phosphate synthase subunit HisH: hisH (Q1W73_09375).
6. D-erythro-1-(Imidazol-4-yl)glycerol 3-phosphate => 3-(Imidazol-4-yl)-2-oxopropyl phosphate. D-erythro-1-(Imidazol-4-yl)glycerol 3-phosphate <=> 3-(Imidazol-4-yl)-2-oxopropyl phosphate + H2O (R03457, EC 4.2.1.19). Catalysed by imidazoleglycerol-phosphate dehydratase / histidinol-phosphatase: hisB (Q1W73_09380).
7. 3-(Imidazol-4-yl)-2-oxopropyl phosphate => L-Histidinol phosphate. L-Histidinol phosphate + 2-Oxoglutarate <=> 3-(Imidazol-4-yl)-2-oxopropyl phosphate + L-Glutamate (R03243, EC 2.6.1.9). Catalysed by histidinol-phosphate aminotransferase: Q1W73_07070, hisC (Q1W73_07675).
8. L-Histidinol phosphate => L-Histidinol. L-Histidinol phosphate + H2O <=> L-Histidinol + Orthophosphate (R03013, EC 3.1.3.15). Catalysed by imidazoleglycerol-phosphate dehydratase / histidinol-phosphatase: hisB.
9. L-Histidinol => L-Histidinal. L-Histidinol + NAD+ <=> L-Histidinal + NADH + H+ (R03012, EC 1.1.1.23). Catalysed by histidinol dehydrogenase: hisD (Q1W73_09385).
10. L-Histidinal => L-Histidine. L-Histidinal + H2O + NAD+ <=> L-Histidine + NADH + H+ (R01163, EC 1.1.1.23). Catalysed by histidinol dehydrogenase: hisD.

Reaction sequence 4:
1. Phosphoenolpyruvate + D-Erythrose 4-phosphate => 2-Dehydro-3-deoxy-D-arabino-heptonate 7-phosphate. Phosphoenolpyruvate + D-Erythrose 4-phosphate + H2O <=> 2-Dehydro-3-deoxy-D-arabino-heptonate 7-phosphate + Orthophosphate (R01826, EC 2.5.1.54). Catalysed by 3-deoxy-7-phosphoheptulonate synthase: Q1W73_14765.
2. 2-Dehydro-3-deoxy-D-arabino-heptonate 7-phosphate => 3-Dehydroquinate. 2-Dehydro-3-deoxy-D-arabino-heptonate 7-phosphate <=> 3-Dehydroquinate + Orthophosphate (R03083, EC 4.2.3.4). Catalysed by 3-dehydroquinate synthase: aroB (Q1W73_10900).
3. 3-Dehydroquinate => 3-Dehydroshikimate. 3-Dehydroquinate <=> 3-Dehydroshikimate + H2O (R03084, EC 4.2.1.10). Catalysed by 3-dehydroquinate dehydratase II: aroQ (Q1W73_11950).
4. 3-Dehydroshikimate => Shikimate. Shikimate + NADP+ <=> 3-Dehydroshikimate + NADPH + H+ (R02413, EC 1.1.1.25). Catalysed by shikimate dehydrogenase: Q1W73_04780.
5. Shikimate => Shikimate 3-phosphate. ATP + Shikimate <=> ADP + Shikimate 3-phosphate (R02412, EC 2.7.1.71). Catalysed by shikimate kinase: Q1W73_10905.
6. Shikimate 3-phosphate => 5-O-(1-Carboxyvinyl)-3-phosphoshikimate. Phosphoenolpyruvate + Shikimate 3-phosphate <=> Orthophosphate + 5-O-(1-Carboxyvinyl)-3-phosphoshikimate (R03460, EC 2.5.1.19). Catalysed by 3-phosphoshikimate 1-carboxyvinyltransferase: aroA (Q1W73_05400).
7. 5-O-(1-Carboxyvinyl)-3-phosphoshikimate => Chorismate. 5-O-(1-Carboxyvinyl)-3-phosphoshikimate <=> Chorismate + Orthophosphate (R01714, EC 4.2.3.5). Catalysed by chorismate synthase: aroC (Q1W73_12640).

Reaction sequence 5:
1. Chorismate => Anthranilate. Chorismate + Ammonia <=> Anthranilate + Pyruvate + H2O (R00985, EC 4.1.3.27). Catalysed by anthranilate synthase component I: trpE (Q1W73_12920); anthranilate synthase component II: Q1W73_12910. Alternatively: Chorismate + L-Glutamine <=> Anthranilate + Pyruvate + L-Glutamate (R00986, EC 4.1.3.27). Catalysed by anthranilate synthase component I: trpE; anthranilate synthase component II: Q1W73_12910.
2. Anthranilate => N-(5-Phospho-D-ribosyl)anthranilate. N-(5-Phospho-D-ribosyl)anthranilate + Diphosphate <=> Anthranilate + 5-Phospho-alpha-D-ribose 1-diphosphate (R01073, EC 2.4.2.18). Catalysed by anthranilate phosphoribosyltransferase: trpD (Q1W73_12905).
3. N-(5-Phospho-D-ribosyl)anthranilate <=> 1-(2-Carboxyphenylamino)-1-deoxy-D-ribulose 5-phosphate (R03509, EC 5.3.1.24). Catalysed by phosphoribosylanthranilate isomerase: Q1W73_04330.
4. 1-(2-Carboxyphenylamino)-1-deoxy-D-ribulose 5-phosphate => Indoleglycerol phosphate. 1-(2-Carboxyphenylamino)-1-deoxy-D-ribulose 5-phosphate <=> Indoleglycerol phosphate + CO2 + H2O (R03508, EC 4.1.1.48). Catalysed by indole-3-glycerol phosphate synthase: trpC (Q1W73_12900).
5. Indoleglycerol phosphate => L-Tryptophan. L-Serine + Indoleglycerol phosphate <=> L-Tryptophan + D-Glyceraldehyde 3-phosphate + H2O (R02722, EC 4.2.1.20). Catalysed by tryptophan synthase alpha chain: trpA (Q1W73_04340); tryptophan synthase beta chain: trpB (Q1W73_04335).

Reaction sequence 6:
1. Glycerone phosphate <=> D-Glyceraldehyde 3-phosphate. D-Glyceraldehyde 3-phosphate <=> Glycerone phosphate (R01015, EC 5.3.1.1). Catalysed by triosephosphate isomerase (TIM): tpiA (Q1W73_12930).
2. D-Glyceraldehyde 3-phosphate <=> 3-Phospho-D-glyceroyl phosphate. D-Glyceraldehyde 3-phosphate + Orthophosphate + NAD+ <=> 3-Phospho-D-glyceroyl phosphate + NADH + H+ (R01061, EC 1.2.1.12). Catalysed by glyceraldehyde 3-phosphate dehydrogenase (phosphorylating): gap (Q1W73_08945).
3. 3-Phospho-D-glyceroyl phosphate <=> 3-Phospho-D-glycerate. ATP + 3-Phospho-D-glycerate <=> ADP + 3-Phospho-D-glyceroyl phosphate (R01512, EC 2.7.2.3). Catalysed by phosphoglycerate kinase: Q1W73_08935.
4. 3-Phospho-D-glycerate <=> 2-Phospho-D-glycerate. 2-Phospho-D-glycerate <=> 3-Phospho-D-glycerate (R01518, EC 5.4.2.11). Catalysed by 2,3-bisphosphoglycerate-dependent phosphoglycerate mutase: gpmA (Q1W73_08460).
5. 2-Phospho-D-glycerate <=> Phosphoenolpyruvate. 2-Phospho-D-glycerate <=> Phosphoenolpyruvate + H2O (R00658, EC 4.2.1.11). Catalysed by enolase 1/2/3: eno (Q1W73_13390).
6. Phosphoenolpyruvate => Pyruvate. ATP + Pyruvate <=> ADP + Phosphoenolpyruvate (R00200, EC 2.7.1.40). Catalysed by pyruvate kinase: pyk (Q1W73_07945).

Reaction sequence 7:
1. L-Glutamate => N-Acetyl-L-glutamate. Acetyl-CoA + L-Glutamate <=> CoA + N-Acetyl-L-glutamate (R00259, EC 2.3.1.1). Catalysed by glutamate N-acetyltransferase / amino-acid N-acetyltransferase: argJ (Q1W73_00005).
2. N-Acetyl-L-glutamate => N-Acetyl-L-glutamate 5-phosphate. ATP + N-Acetyl-L-glutamate <=> ADP + N-Acetyl-L-glutamate 5-phosphate (R02649, EC 2.7.2.8). Catalysed by acetylglutamate kinase: argB (Q1W73_07100).
3. N-Acetyl-L-glutamate 5-phosphate => N-Acetyl-L-glutamate 5-semialdehyde. N-Acetyl-L-glutamate 5-semialdehyde + Orthophosphate + NADP+ <=> N-Acetyl-L-glutamate 5-phosphate + NADPH + H+ (R03443, EC 1.2.1.38). Catalysed by N-acetyl-gamma-glutamyl-phosphate reductase: argC (Q1W73_14095).
4. N-Acetyl-L-glutamate 5-semialdehyde => N-Acetylornithine. N-Acetylornithine + 2-Oxoglutarate <=> N-Acetyl-L-glutamate 5-semialdehyde + L-Glutamate (R02283, EC 2.6.1.11). Catalysed by acetylornithine/N-succinyldiaminopimelate aminotransferase: Q1W73_07620.
5. N-Acetylornithine => L-Ornithine. N-Acetylornithine + L-Glutamate <=> L-Ornithine + N-Acetyl-L-glutamate (R02282, EC 2.3.1.35). Catalysed by glutamate N-acetyltransferase / amino-acid N-acetyltransferase: argJ.

Reaction sequence 8:
1. D-Fructose 6-phosphate + D-Glyceraldehyde 3-phosphate <=> D-Erythrose 4-phosphate + D-Xylulose 5-phosphate (R01067, EC 2.2.1.1). Catalysed by transketolase: tkt (Q1W73_08980).
2. D-Erythrose 4-phosphate + D-Fructose 6-phosphate <=> Sedoheptulose 7-phosphate + D-Glyceraldehyde 3-phosphate. Sedoheptulose 7-phosphate + D-Glyceraldehyde 3-phosphate <=> D-Erythrose 4-phosphate + D-Fructose 6-phosphate (R08575, EC 2.2.1.2). Catalysed by transaldolase: fsa (Q1W73_06050).
3. Sedoheptulose 7-phosphate + D-Glyceraldehyde 3-phosphate <=> D-Ribose 5-phosphate + D-Xylulose 5-phosphate (R01641, EC 2.2.1.1). Catalysed by transketolase: tkt.
4. D-Xylulose 5-phosphate <=> D-Ribulose 5-phosphate. D-Ribulose 5-phosphate <=> D-Xylulose 5-phosphate (R01529, EC 5.1.3.1). Catalysed by ribulose-phosphate 3-epimerase: rpe (Q1W73_04550).
5. D-Ribulose 5-phosphate <=> D-Ribose 5-phosphate. D-Ribose 5-phosphate <=> D-Ribulose 5-phosphate (R01056, EC 5.3.1.6). Catalysed by ribose 5-phosphate isomerase A: rpiA (Q1W73_14785).

Reaction sequence 9:
1. Oxaloacetate + Acetyl-CoA => Citrate. Citrate + CoA <=> Acetyl-CoA + H2O + Oxaloacetate (R00351, EC 2.3.3.1). Catalysed by citrate synthase: Q1W73_03140, gltA (Q1W73_12880).
2. Citrate => Isocitrate. Citrate <=> cis-Aconitate + H2O (R01325, EC 4.2.1.3). Catalysed by aconitate hydratase 2 / 2-methylisocitrate dehydratase: acnB (Q1W73_02845); aconitate hydratase A / 2-methylisocitrate dehydratase: acnA (Q1W73_02850). Then: Isocitrate <=> cis-Aconitate + H2O (R01900, EC 4.2.1.3). Catalysed by aconitate hydratase 2 / 2-methylisocitrate dehydratase: acnB; aconitate hydratase A / 2-methylisocitrate dehydratase: acnA. Alternatively: Citrate <=> Isocitrate (R01324, EC 4.2.1.3). Catalysed by aconitate hydratase 2 / 2-methylisocitrate dehydratase: acnB; aconitate hydratase A / 2-methylisocitrate dehydratase: acnA.
3. Isocitrate => 2-Oxoglutarate. Isocitrate + NADP+ <=> Oxalosuccinate + NADPH + H+ (R01899, EC 1.1.1.42). Catalysed by isocitrate dehydrogenase: Q1W73_01340. Then: Oxalosuccinate <=> 2-Oxoglutarate + CO2 (R00268, EC 1.1.1.42). Catalysed by isocitrate dehydrogenase: Q1W73_01340. Alternatively: Isocitrate + NADP+ <=> 2-Oxoglutarate + CO2 + NADPH + H+ (R00267, EC 1.1.1.42). Catalysed by isocitrate dehydrogenase: Q1W73_01340.

Reaction sequence 10:
1. L-Glutamate => L-Glutamyl 5-phosphate. ATP + L-Glutamate <=> ADP + L-Glutamyl 5-phosphate (R00239, EC 2.7.2.11). Catalysed by glutamate 5-kinase: proB (Q1W73_03725).
2. L-Glutamyl 5-phosphate => L-Glutamate 5-semialdehyde. L-Glutamate 5-semialdehyde + Orthophosphate + NADP+ <=> L-Glutamyl 5-phosphate + NADPH + H+ (R03313, EC 1.2.1.41). Catalysed by glutamate-5-semialdehyde dehydrogenase: Q1W73_03720.
3. L-Glutamate 5-semialdehyde => (S)-1-Pyrroline-5-carboxylate. L-Glutamate 5-semialdehyde <=> (S)-1-Pyrroline-5-carboxylate + H2O (R03314). Non-enzymatic.
4. (S)-1-Pyrroline-5-carboxylate => L-Proline. L-Proline + NADP+ <=> (S)-1-Pyrroline-5-carboxylate + NADPH + H+ (R01251, EC 1.5.1.2). Catalysed by pyrroline-5-carboxylate reductase: Q1W73_14580.

Reaction sequence 11:
1. Carbamoyl phosphate + L-Ornithine => L-Citrulline. Carbamoyl phosphate + L-Ornithine <=> Orthophosphate + L-Citrulline (R01398, EC 2.1.3.3). Catalysed by ornithine carbamoyltransferase: argF (Q1W73_07625).
2. L-Citrulline + L-Aspartate => N-(L-Arginino)succinate. ATP + L-Citrulline + L-Aspartate <=> AMP + Diphosphate + N-(L-Arginino)succinate (R01954, EC 6.3.4.5). Catalysed by argininosuccinate synthase: Q1W73_04580.
3. N-(L-Arginino)succinate => L-Arginine + Fumarate. N-(L-Arginino)succinate <=> Fumarate + L-Arginine (R01086, EC 4.3.2.1). Catalysed by argininosuccinate lyase: argH (Q1W73_00145).

Reaction sequence 12:
1. L-Serine => O-Acetyl-L-serine. L-Serine + Acetyl-CoA <=> O-Acetyl-L-serine + CoA (R00586, EC 2.3.1.30). Catalysed by serine O-acetyltransferase: cysE (Q1W73_00040), Q1W73_17040.
2. O-Acetyl-L-serine + Hydrogen sulfide => L-Cysteine. O-Acetyl-L-serine + Hydrogen sulfide <=> L-Cysteine + Acetate (R00897, EC 2.5.1.47). Catalysed by cysteine synthase: cysK (Q1W73_02550), Q1W73_03745.

Reaction sequence 13:
1. Pyruvate => (S)-2-Acetolactate. (S)-2-Acetolactate + CO2 <=> 2 Pyruvate (R00226, EC 2.2.1.6). Catalysed by acetolactate synthase I/II/III large subunit: Q1W73_02260, ilvG (Q1W73_03415).
2. (S)-2-Acetolactate <=> 3-Hydroxy-3-methyl-2-oxobutanoic acid (R05071, EC 1.1.1.86). Catalysed by ketol-acid reductoisomerase: ilvC (Q1W73_03410), ilvC (Q1W73_09580).
3. 3-Hydroxy-3-methyl-2-oxobutanoic acid => (R)-2,3-Dihydroxy-3-methylbutanoate. (R)-2,3-Dihydroxy-3-methylbutanoate + NADP+ <=> 3-Hydroxy-3-methyl-2-oxobutanoic acid + NADPH + H+ (R04440, EC 1.1.1.86). Catalysed by ketol-acid reductoisomerase: ilvC.
Alternative to steps 2-3: (S)-2-Acetolactate => (R)-2,3-Dihydroxy-3-methylbutanoate. (R)-2,3-Dihydroxy-3-methylbutanoate + NADP+ <=> (S)-2-Acetolactate + NADPH + H+ (R04439, EC 1.1.1.86). Catalysed by ketol-acid reductoisomerase: ilvC.
4. (R)-2,3-Dihydroxy-3-methylbutanoate => 3-Methyl-2-oxobutanoic acid. (R)-2,3-Dihydroxy-3-methylbutanoate <=> 3-Methyl-2-oxobutanoic acid + H2O (R04441, EC 4.2.1.9). Catalysed by dihydroxy-acid dehydratase: ilvD (Q1W73_03395).
5. 3-Methyl-2-oxobutanoic acid <=> L-Valine. L-Valine + 2-Oxoglutarate <=> 3-Methyl-2-oxobutanoic acid + L-Glutamate (R01214, EC 2.6.1.42). Catalysed by branched-chain amino acid aminotransferase: Q1W73_03425.
6. New starting compound: 2-Oxobutanoate => (S)-2-Aceto-2-hydroxybutanoate. Pyruvate + 2-Oxobutanoate <=> (S)-2-Aceto-2-hydroxybutanoate + CO2 (R08648, EC 2.2.1.6). Catalysed by acetolactate synthase I/II/III large subunit: Q1W73_02260, ilvG.
7. (S)-2-Aceto-2-hydroxybutanoate <=> (R)-3-Hydroxy-3-methyl-2-oxopentanoate (R05069, EC 1.1.1.86). Catalysed by ketol-acid reductoisomerase: ilvC.
8. (R)-3-Hydroxy-3-methyl-2-oxopentanoate => (R)-2,3-Dihydroxy-3-methylpentanoate. (R)-2,3-Dihydroxy-3-methylpentanoate + NADP+ <=> (R)-3-Hydroxy-3-methyl-2-oxopentanoate + NADPH + H+ (R05068, EC 1.1.1.86). Catalysed by ketol-acid reductoisomerase: ilvC.
9. (R)-2,3-Dihydroxy-3-methylpentanoate => (S)-3-Methyl-2-oxopentanoic acid. (R)-2,3-Dihydroxy-3-methylpentanoate <=> (S)-3-Methyl-2-oxopentanoic acid + H2O (R05070, EC 4.2.1.9). Catalysed by dihydroxy-acid dehydratase: ilvD.
10. (S)-3-Methyl-2-oxopentanoic acid <=> L-Isoleucine. L-Isoleucine + 2-Oxoglutarate <=> (S)-3-Methyl-2-oxopentanoic acid + L-Glutamate (R02199, EC 2.6.1.42). Catalysed by branched-chain amino acid aminotransferase: Q1W73_03425.

Reaction sequence 14 (genes listed for only part of it):
1. Pyruvate => (R)-2-Methylmalate. Reaction R07399. No gene is listed for this step.
2. (R)-2-Methylmalate => 2-Methylmaleate. (R)-2-Methylmalate <=> 2-Methylmaleate + H2O (R03896, EC 4.2.1.35). Catalysed by 3-isopropylmalate/(R)-2-methylmalate dehydratase large subunit: leuC (Q1W73_03430); 3-isopropylmalate/(R)-2-methylmalate dehydratase small subunit: leuD (Q1W73_03435).
3. 2-Methylmaleate => D-erythro-3-Methylmalate. 2-Methylmaleate + H2O <=> D-erythro-3-Methylmalate (R03898, EC 4.2.1.35). Catalysed by 3-isopropylmalate/(R)-2-methylmalate dehydratase large subunit: leuC; 3-isopropylmalate/(R)-2-methylmalate dehydratase small subunit: leuD.
4. D-erythro-3-Methylmalate => 2-Oxobutanoate. 2-Oxobutanoate + CO2 + NADH + H+ <=> D-erythro-3-Methylmalate + NAD+ (R00994, EC 1.1.1.85). Catalysed by 3-isopropylmalate dehydrogenase: leuB (Q1W73_03440).

Reaction sequence 15 (genes listed for only part of it):
1. 3-Phospho-D-glycerate <=> 3-Phosphonooxypyruvate. 3-Phospho-D-glycerate + NAD+ <=> 3-Phosphonooxypyruvate + NADH + H+ (R01513, EC 1.1.1.95). Catalysed by D-3-phosphoglycerate dehydrogenase / 2-oxoglutarate reductase: serA (Q1W73_03675).
2. 3-Phosphonooxypyruvate <=> O-Phospho-L-serine. O-Phospho-L-serine + 2-Oxoglutarate <=> 3-Phosphonooxypyruvate + L-Glutamate (R04173, EC 2.6.1.52). Catalysed by phosphoserine aminotransferase: Q1W73_05995.
3. O-Phospho-L-serine => L-Serine. Reaction R00582. No gene is listed for this step.

Reaction sequence 16 (genes listed for only part of it):
1. Chorismate => Prephenate. Reaction R01715. No gene is listed for this step.
2. Prephenate => Phenylpyruvate. Prephenate <=> Phenylpyruvate + H2O + CO2 (R01373, EC 4.2.1.51). Catalysed by prephenate dehydratase: Q1W73_02620.
3. Phenylpyruvate => L-Phenylalanine. L-Phenylalanine + 2-Oxoglutarate <=> Phenylpyruvate + L-Glutamate (R00694, EC 2.6.1.1, 2.6.1.57, 2.6.1.9). Catalysed by aspartate aminotransferase: Q1W73_09610; histidinol-phosphate aminotransferase: Q1W73_07070, hisC; aromatic-amino-acid transaminase: Q1W73_14905.

Further reactions:
L-Threonine => 2-Oxobutanoate. L-Threonine <=> 2-Oxobutanoate + Ammonia (R00996, EC 4.3.1.19). Catalysed by threonine dehydratase: Q1W73_03090, Q1W73_05155.
L-Methionine => S-Adenosyl-L-methionine. Orthophosphate + Diphosphate + S-Adenosyl-L-methionine <=> ATP + L-Methionine + H2O (R00177, EC 2.5.1.6). Catalysed by S-adenosylmethionine synthetase: metK (Q1W73_05320).
O-Phospho-L-homoserine => L-Threonine. O-Phospho-L-homoserine + H2O <=> L-Threonine + Orthophosphate (R01466, EC 4.2.3.1). Catalysed by threonine synthase: thrC (Q1W73_03730).
D-Fructose 1,6-bisphosphate <=> D-Glyceraldehyde 3-phosphate. D-Fructose 1,6-bisphosphate <=> Glycerone phosphate + D-Glyceraldehyde 3-phosphate (R01068, EC 4.1.2.13). Catalysed by fructose-bisphosphate aldolase, class II: fba (Q1W73_08930).
3-(4-Hydroxyphenyl)pyruvate => L-Tyrosine. L-Tyrosine + 2-Oxoglutarate <=> 3-(4-Hydroxyphenyl)pyruvate + L-Glutamate (R00734, EC 2.6.1.1, 2.6.1.57, 2.6.1.9). Catalysed by aspartate aminotransferase: Q1W73_09610; histidinol-phosphate aminotransferase: Q1W73_07070, hisC; aromatic-amino-acid transaminase: Q1W73_14905.
Prephenate => L-Arogenate. Oxaloacetate + L-Arogenate <=> L-Aspartate + Prephenate (R01731, EC 2.6.1.57). Catalysed by aromatic-amino-acid transaminase: Q1W73_14905.
L-Arogenate => L-Phenylalanine. L-Arogenate <=> L-Phenylalanine + H2O + CO2 (R00691, EC 4.2.1.51). Catalysed by prephenate dehydratase: Q1W73_02620.
D-Ribose 5-phosphate => 5-Phospho-alpha-D-ribose 1-diphosphate. ATP + D-Ribose 5-phosphate <=> AMP + 5-Phospho-alpha-D-ribose 1-diphosphate (R01049, EC 2.7.6.1). Catalysed by ribose-phosphate pyrophosphokinase: Q1W73_14610.
3-Methyl-2-oxobutanoic acid => alpha-Isopropylmalate. alpha-Isopropylmalate + CoA <=> Acetyl-CoA + 3-Methyl-2-oxobutanoic acid + H2O (R01213, EC 2.3.3.13). Catalysed by 2-isopropylmalate synthase: leuA (Q1W73_14910).
alpha-Isopropylmalate => (2R,3S)-3-Isopropylmalate. (2R,3S)-3-Isopropylmalate <=> alpha-Isopropylmalate (R10170, EC 4.2.1.33). Catalysed by 3-isopropylmalate/(R)-2-methylmalate dehydratase large subunit: leuC; 3-isopropylmalate/(R)-2-methylmalate dehydratase small subunit: leuD.
(2R,3S)-3-Isopropylmalate => 4-Methyl-2-oxopentanoate. (2R,3S)-3-Isopropylmalate + NAD+ <=> 4-Methyl-2-oxopentanoate + CO2 + NADH + H+ (R10052, EC 1.1.1.85). Catalysed by 3-isopropylmalate dehydrogenase: leuB.
L-Aspartate <=> Oxaloacetate. L-Aspartate + 2-Oxoglutarate <=> Oxaloacetate + L-Glutamate (R00355, EC 2.6.1.1). Catalysed by aspartate aminotransferase: Q1W73_09610.
L-Aspartate => L-Asparagine. ATP + L-Aspartate + L-Glutamine + H2O <=> AMP + Diphosphate + L-Asparagine + L-Glutamate (R00578, EC 6.3.5.4). Catalysed by asparagine synthase (glutamine-hydrolysing): Q1W73_06335.
L-Glutamate => L-Glutamine. ATP + L-Glutamate + Ammonia <=> ADP + Orthophosphate + L-Glutamine (R00253, EC 6.3.1.2). Catalysed by glutamine synthetase: Q1W73_07310, Q1W73_07785, glnA (Q1W73_12125).
L-Glutamine => L-Glutamate. 2 L-Glutamate + NADP+ <=> L-Glutamine + 2-Oxoglutarate + NADPH + H+ (R00114, EC 1.4.1.13). Catalysed by glutamate synthase (NADPH) large chain: gltB (Q1W73_03810); glutamate synthase (NADPH) small chain: Q1W73_03815.
L-Threonine <=> Glycine. L-Threonine <=> Glycine + Acetaldehyde (R00751, EC 4.1.2.48). Catalysed by threonine aldolase: Q1W73_01840.
Glycine <=> L-Serine. 5,10-Methylenetetrahydrofolate + Glycine + H2O <=> Tetrahydrofolate + L-Serine (R00945, EC 2.1.2.1). Catalysed by glycine hydroxymethyltransferase: glyA (Q1W73_12480).
L-Serine => Pyruvate. L-Serine <=> Pyruvate + Ammonia (R00220, EC 4.3.1.17, 4.3.1.19). Catalysed by L-serine dehydratase: Q1W73_06890; threonine dehydratase: Q1W73_03090, Q1W73_05155.
(S)-1-Pyrroline-5-carboxylate => L-Proline. L-Proline + NAD+ <=> (S)-1-Pyrroline-5-carboxylate + NADH + H+ (R01248, EC 1.5.1.2). Catalysed by pyrroline-5-carboxylate reductase: Q1W73_14580.
O-Phospho-L-serine => L-Cysteine. O-Phospho-L-serine + Hydrogen sulfide <=> L-Cysteine + Orthophosphate (R07274, EC 2.5.1.47). Catalysed by cysteine synthase: cysK, Q1W73_03745.
L-Phenylalanine => L-Tyrosine. Tetrahydrobiopterin + L-Phenylalanine + Oxygen <=> Dihydrobiopterin + L-Tyrosine + H2O (R01795, EC 1.14.16.1). Catalysed by phenylalanine-4-hydroxylase: phhA (Q1W73_04925).
L-Histidinol => L-Histidine. L-Histidinol + 2 NAD+ + H2O <=> L-Histidine + 2 NADH + 2 H+ (R01158, EC 1.1.1.23). Catalysed by histidinol dehydrogenase: hisD.
L-Leucine <=> 4-Methyl-2-oxopentanoate. L-Leucine + 2-Oxoglutarate <=> 4-Methyl-2-oxopentanoate + L-Glutamate (R01090, EC 2.6.1.42). Catalysed by branched-chain amino acid aminotransferase: Q1W73_03425.

The pathway described above: Biosynthesis of amino acids - Asticcacaulis sp. ZE23SCel15
KEGG pathway asti01230
Class: Pathway map

This map presents a modular architecture of the biosynthesis pathways of twenty amino acids, which may be viewed as consisting of the core part and its extensions. The core part is the KEGG module for conversion of three-carbon compounds from glyceraldehyde-3P to pyruvate, together with the pathways around serine and glycine. This KEGG module is the most conserved one in the KEGG MODULE database and is found in almost all the completely sequenced genomes. The extensions are the pathways containing the reaction modules RM001, RM033, RM032, and RM002 for biosynthesis of branched-chain amino acids (left) and basic amino acids (bottom), and the pathways for biosynthesis of histidine and aromatic amino acids (top right). It is interesting to note that the so-called essential amino acids that cannot be synthesized in human and other organisms generally appear in these extensions. Furthermore, the bottom extension of basic amino acids appears to be most divergent containing multiple pathways for lysine biosynthesis and multiple gene sets for arginine biosynthesis.

Modules complete in this genome:
Cysteine biosynthesis, serine => cysteine (M00021)
Shikimate pathway, phosphoenolpyruvate + erythrose-4P => chorismate (M00022)
Tryptophan biosynthesis, chorismate => tryptophan (M00023)
Histidine biosynthesis, PRPP => histidine (M00026)
Ornithine biosynthesis, glutamate => ornithine (M00028)
Citrate cycle, first carbon oxidation, oxaloacetate => 2-oxoglutarate (M00010)
Glycolysis, core module involving three-carbon compounds (M00002)
PRPP biosynthesis, ribose-5P => PRPP (M00005)
Pentose phosphate pathway, non-oxidative phase, fructose-6P => ribose-5P (M00007)
Proline biosynthesis, glutamate => proline (M00015)
Lysine biosynthesis, succinyl-DAP pathway, aspartate => lysine (M00016)
Methionine biosynthesis, aspartate => homoserine => methionine (M00017)
Threonine biosynthesis, aspartate => homoserine => threonine (M00018)
Leucine biosynthesis, 2-oxoisovalerate => 2-oxoisocaproate (M00432)
Arginine biosynthesis, ornithine => arginine (M00844)
